CH (cumbof/muODE): chitin derivatives degradation
Organism: an organism or community that the file does not name
4 reactions and 2 genes.

1. N-Acetyl-D-glucosamine-6-phosphate amidohydrolase (rxn01484_c0), EC 3.5.1.25
   H2O + N-Acetyl-D-glucosamine 6-phosphate → Acetate + D-Glucosamine phosphate  (cytosol)
   Genes: CP036523_1_1893
   KEGG R02059; MetaNetX MNXR95528

2. N-Acetyl-D-galactosamine 6-phosphate amidohydrolase (rxn03504_c0), EC 3.5.1.25
   H2O + N-Acetyl-D-galactosamine 6-phosphate ⇌ Acetate + D-Galactosamine 6-phosphate  (cytosol)
   Genes: CP036523_1_1893
   KEGG R05168; MetaNetX MNXR109369

3. D-glucosamine-6-phosphate aminohydrolase (ketol isomerizing) (rxn00552_c0), EC 3.5.99.6
   H2O + D-Glucosamine phosphate → NH3 + D-fructose-6-phosphate  (cytosol)
   Genes: CP036523_1_1892
   KEGG R00765; MetaNetX MNXR99905

4. D-glucosamine-6-phosphate aminohydrolase (ketol isomerizing) (rxn15061_c0), EC 3.5.99.6
   H2O + D-Glucosamine phosphate → NH3 + 6-O-phosphonato-beta-D-fructofuranose  (cytosol)
   Genes: CP036523_1_1892

Genes: CP036523_1_1892, CP036523_1_1893